neurosporaxanthin biosynthesis in an organism or community that the file does not name
Subsystem of Generated from BioCyc Pathway/Genome Database (bernardnguyen/RetSynth), a genome-scale metabolic model of an organism or community that the file does not name. It holds 5 reactions and 4 genes.

1. all-trans-lycopene desaturase (RXN-11974), EC 1.3.99.30
   all-trans-lycopene + an oxidized electron acceptor -> all-trans-3,4-didehydrolycopene + a reduced electron acceptor  (CCO-CYTOSOL)
   Genes: NCU00552

2. RXN-11976, EC 2.5.1.-
   all-trans-3,4-didehydrolycopene -> torulene  (CCO-CYTOSOL)
   Genes: G-12433

3. CAO-2 (RXN-11989), EC 1.13.11.59
   torulene + oxygen -> 4'-apo-beta-carotenal + 3-methyl-2-butenal  (CCO-CYTOSOL)
   Genes: G-12437

4. 4'-apo-beta,psi-carotenal:NAD+ oxidoreductase (RXN-11998), EC 1.2.1.82
   4'-apo-beta-carotenal + NAD+ + H2O -> neurosporaxanthin + NADH + 2 H+  (CCO-CYTOSOL)
   Genes: G-12434

5. RXN-12001, EC 2.5.1.-
   apo-4'-lycopenoate -> neurosporaxanthin  (CCO-CYTOSOL)
   Genes: G-12433